342002.0 (lanl/friendlyNets): Naphthalene degradation
Organism: Mycobacterium arupense
3 reactions and 1 gene.
The model file names no subsystems; reactions are grouped by the subsystem or pathway that their identifiers have in BiGG, VMH, KEGG or MetaCyc, so a group may be only a fragment of its pathway.

reaction | equation | compartment | EC | gene rule | PMID
salicylate,NADH:oxygen oxidoreductase (1-hydroxylating,decarboxylating) | 3-Methylsalicylate + NADH + O2 + 2 H+ => 3-Methylcatechol + H2O + NAD + CO2 | cytosol | 1.14.13.1 | WP_046191069.1 | -
salicylate,NADH:oxygen oxidoreductase (1-hydroxylating,decarboxylating) | m-Cresotic acid + NADH + O2 + 2 H+ => 4-Methylcatechol + H2O + NAD + CO2 | cytosol | 1.14.13.1 | WP_046191069.1 | -
salicylate,NADH:oxygen oxidoreductase (1-hydroxylating,decarboxylating) | 4-Hydroxymethylsalicylate + NADH + O2 + 2 H+ => 4-Hydroxymethylcatechol + H2O + NAD + CO2 | cytosol | 1.14.13.1 | WP_046191069.1 | -